Phosphatidylethanolamine Biosynthesis PE(14:1(9Z)/14:1(9Z)) (SMP0082262, PW083280)

Organism: Bos taurus
Category: Metabolite Pathway / Metabolic
Propagated by homology from SMP0015086

Description:
Phosphatidylethanolamines (PE) are a class of phospholipids that incorporate a phosphoric acid headgroup into a diacylglycerol backbone. They are the second most abundant phospholipid in eukaryotic cell membranes, and contrary to phosphatidylcholine, it is concentrated with phosphatidylserine in the cell membrane's inner leaflet. In the visualization, all enzymes that are dark green in colour are membrane-localized. The first pathway synthesizes phosphatidylethanolamine from ethanolamine via the Kennedy pathway. First, the cytosol-localized enzyme choline/ethanolamine kinase catalyzes the conversion of choline into phosphocholine. Second, choline-phosphate cytidylyltransferase, localized to the endoplasmic reticulum membrane, catalyzes the conversion of phosphocholine to CDP-choline. Last, choline/ethanolaminephosphotransferase catalyzes phosphatidylcholine biosynthesis from CDP-choline. It requires either magnesium or manganese ions as cofactors. Phosphatidylethanolamine is also synthesized from phosphatidylserine at the mitochondrial inner membrane by phosphatidylserine decarboxylase. Phosphatidylserine, itself, is synthesized using a base-exchange reaction with phosphatidylcholine. This reaction is catalyzed by phosphatidylserine synthase which is located in the endoplasmic reticulum membrane.

Reactions:
1. PC(14:1(9Z)/14:1(9Z)) + L-Serine => Choline + PS(14:1(9Z)/14:1(9Z)); catalyst: Phosphatidylserine synthase 1 (PTDSS1); EC 2.7.8.-
2. Transport: PS(14:1(9Z)/14:1(9Z)) [Endoplasmic Reticulum Membrane] => PS(14:1(9Z)/14:1(9Z)) [Mitochondrial Inner Membrane]
3. PS(14:1(9Z)/14:1(9Z)) => PE(14:1(9Z)/14:1(9Z)) + Carbon dioxide; catalyst: Phosphatidylserine decarboxylase proenzyme, mitochondrial (PISD)
4. Transport: PE(14:1(9Z)/14:1(9Z)) [Endoplasmic Reticulum Membrane] => PE(14:1(9Z)/14:1(9Z)) [Mitochondrial Inner Membrane]
5. Ethanolamine + Adenosine triphosphate => Adenosine diphosphate + Hydrogen Ion + O-Phosphoethanolamine; catalyst: Choline kinase alpha (CHKA); EC 2.7.1.82
6. Cytidine triphosphate + O-Phosphoethanolamine => CDP-Ethanolamine + Pyrophosphate; catalyst: Ethanolamine-phosphate cytidylyltransferase (PCYT2); EC 2.7.7.14
7. CDP-Ethanolamine + DG(14:1(9Z)/14:1(9Z)/0:0) => Cytidine monophosphate + PE(14:1(9Z)/14:1(9Z)); catalyst: Ethanolaminephosphotransferase 1 (SELENOI)

Linked pathways:
Phosphatidylcholine Biosynthesis via PC(14:1(9Z)/14:1(9Z))

Proteins:
Phosphatidylserine decarboxylase proenzyme, mitochondrial (PISD, Q58DH2); Ethanolamine-phosphate cytidylyltransferase (PCYT2, Q5EA75); Choline kinase alpha (CHKA, F1MI39); Phosphatidylserine synthase 1 (PTDSS1, Q2KHY9); Ethanolaminephosphotransferase 1 (SELENOI, Q17QM4)

Metabolites:
Adenosine diphosphate; Adenosine triphosphate; CDP-Ethanolamine; Carbon dioxide; Choline; Cytidine monophosphate; Cytidine triphosphate; DG(14:1(9Z)/14:1(9Z)/0:0); Ethanolamine; Hydrogen Ion; L-Serine; O-Phosphoethanolamine; PC(14:1(9Z)/14:1(9Z)); PE(14:1(9Z)/14:1(9Z)); PS(14:1(9Z)/14:1(9Z)); Pyrophosphate

References:
PMID 19393038, PMID 16305752, PMID 6859873